One subsystem of Path2Models BMID000000142194, a genome-scale metabolic model of Methylophaga sp. (strain JAM1): 4 reactions and 5 genes.
The model assigns no subsystems; reactions are grouped by the KEGG pathway of their KEGG reaction, so a group may be only a fragment of its pathway. Arrows are two-way because the pipeline did not curate directions.

- H(+) + dTDP-4-dehydro-6-deoxy-L-mannose(2-) + NADPH <-> NADP(+) + dTDP-6-deoxy-beta-L-mannose in the intracellular. dTDP-6-deoxy-L-talose:NADP+ 4-oxidoreductase (EC 1.1.1.133, 1.1.1.134), encoded by Q7A_1082.
- dTDP-4-dehydro-6-deoxy-L-mannose(2-) <-> dTDP-4-dehydro-6-deoxy-alpha-D-glucose in the intracellular. dTDP-4-dehydro-6-deoxy-D-glucose 3,5-epimerase (EC 5.1.3.13), encoded by Q7A_1081 or Q7A_2392.
- H2O + dTDP-4-dehydro-6-deoxy-alpha-D-glucose <-> dTDP-alpha-D-glucose in the intracellular. dTDPglucose 4,6-hydro-lyase (EC 4.2.1.46), encoded by Q7A_1079.
- H(+) + diphosphate(3-) + dTDP-alpha-D-glucose <-> H(+) + dTTP(3-) + alpha-D-glucose 1-phosphate(2-) in the intracellular. dTTP:alpha-D-glucose-1-phosphate thymidylyltransferase (EC 2.7.7.24, 2.7.7.33), encoded by Q7A_1080.

Subsystem: Polyketide sugar unit biosynthesis